One subsystem of Path2Models BMID000000142556, a genome-scale metabolic model of Sulfolobus islandicus LAL14/1: 9 reactions and 8 genes.
The model assigns no subsystems; reactions are grouped by the KEGG pathway of their KEGG reaction, so a group may be only a fragment of its pathway. Arrows are two-way because the pipeline did not curate directions.

- H(+) + 4-Hydroxy-3-polyprenylbenzoate <=> CO(2) + 2-Polyprenylphenol in the intracellular. 4-hydroxy-3-polyprenylbenzoate carboxy-lyase (EC 4.1.1.-), encoded by SIL_RS05975 or SIL_RS07815.
- H(+) + 4-hydroxy-3-octaprenylbenzoate <=> CO(2) + 2-octaprenylphenol in the intracellular. 3-octaprenyl-4-hydroxybenzoate carboxy-lyase (EC 4.1.1.-), encoded by SIL_RS05975 or SIL_RS07815.
- H(+) + Phylloquinone + S-adenosyl-L-homocysteine <=> S-adenosyl-L-methionine + demethylphylloquinone in the intracellular. R06859 (EC 2.1.1.163), encoded by SIL_RS03465.
- H(+) + S-adenosyl-L-homocysteine + Menaquinone <=> S-adenosyl-L-methionine + 2-Demethylmenaquinone in the intracellular. S-adenosyl-L-methione:demethylmenaquinone methyltransferase (EC 2.1.1.163), encoded by SIL_RS03465.
- S-adenosyl-L-homocysteine + 2-Polyprenyl-3-methyl-6-methoxy-1,4-benzoquinone <=> S-adenosyl-L-methionine + 2-Polyprenyl-6-methoxy-1,4-benzoquinone in the intracellular. R08774 (EC 2.1.1.201), encoded by SIL_RS03465.
- H(+) + S-adenosyl-L-homocysteine + 2-Octaprenyl-3-methyl-6-methoxy-1,4-benzoquinone <=> S-adenosyl-L-methionine + 6-methoxy-2-octaprenyl-1,4-benzoquinone in the intracellular. methyltransferase (EC 2.1.1.163, 2.1.1.201), encoded by SIL_RS03465.
- 2-oxoglutarate + L-tyrosine zwitterion <=> 3-(4-hydroxyphenyl)pyruvate + L-glutamate in the intracellular. L-tyrosine:2-oxoglutarate aminotransferase (EC 2.6.1.1, 2.6.1.5, 2.6.1.57, 2.6.1.9), encoded by SIL_RS05910 or hisC or SIL_RS07745.
- H(+) + diphosphate(3-) + 4-Hydroxy-3-polyprenylbenzoate <=> 4-hydroxybenzoate + all-trans-Polyprenyl diphosphate in the intracellular. Polyisopentenylpyrolinate:4-hydroxybenzoate nonaprenyltransferase (EC 2.5.1.-, 2.5.1.39), encoded by SIL_RS07160 or SIL_RS09340.
- 4-hydroxybenzoate + all-trans-Octaprenyl diphosphate <=> diphosphate(3-) + 4-hydroxy-3-octaprenylbenzoate in the intracellular. all-trans-octaprenyl-diphosphate:4-hydroxybenzoate 3-octaprenyltransferase (EC 2.5.1.-, 2.5.1.39), encoded by SIL_RS07160 or SIL_RS09340.

Genes: SIL_RS05975, SIL_RS07815, SIL_RS07160, SIL_RS09340, SIL_RS03465, SIL_RS05910, hisC, SIL_RS07745

Subsystem: Ubiquinone and other terpenoid-quinone biosynthesis